One subsystem of AGORA2 Campylobacter jejuni subsp jejuni 2008 894, a genome-scale metabolic model of Campylobacter jejuni subsp jejuni 2008 894, version 2.01: 11 reactions and 16 genes.

1. adenylsuccinate lyase, EC 4.3.2.2
   N6-(1,2-Dicarboxyethyl)-AMP <-> AMP + Fumarate  (cytosol)
   Genes: (CJE146_RS07535 or WP_002877716.1 or CJE146_RS02855 or WP_002877927.1 or WP_002892895.1) or (WP_002877927.1 or WP_002892895.1 or CJE146_RS02855 or WP_002877716.1 or CJE146_RS07535)

2. adenylosuccinate lyase, EC 4.3.2.2
   (S)-2-[5-Amino-1-(5-phospho-D-ribosyl)imidazole-4-carboxamido]succinate <-> 5-Amino-1-(5-Phospho-D-ribosyl)imidazole-4-carboxamide + Fumarate  (cytosol)
   Genes: (WP_002892895.1 or WP_002877927.1 or CJE146_RS02855 or WP_002877716.1 or CJE146_RS07535) or (CJE146_RS07535 or WP_002877716.1 or CJE146_RS02855 or WP_002892895.1 or WP_002877927.1)

3. Phosphoribosylaminoimidazolecarboxamide Formyltransferase, EC 2.1.2.3
   10-Formyltetrahydrofolate + 5-Amino-1-(5-Phospho-D-ribosyl)imidazole-4-carboxamide <-> 5-Formamido-1-(5-phospho-D-ribosyl)imidazole-4-carboxamide + 5,6,7,8-Tetrahydrofolate  (cytosol)
   Genes: 889251.3.1184_12.peg

4. IMP Cyclohydrolase, EC 2.1.2.3, 3.5.4.10
   H2O + IMP <-> 5-Formamido-1-(5-phospho-D-ribosyl)imidazole-4-carboxamide  (cytosol)
   Genes: 889251.3.1184_12.peg

5. Glutamine Phosphoribosyldiphosphate Amidotransferase, EC 2.4.2.14
   L-glutamine + H2O + 5-Phospho-alpha-D-ribose 1-diphosphate -> L-glutamate + Diphosphate + 5-Phospho-beta-D-ribosylamine  (cytosol)
   Genes: 889251.3.1468.peg or 889251.3.829.peg

6. phosphoribosylglycinamide synthetase, EC 6.3.4.13
   ATP + Glycine + 5-Phospho-beta-D-ribosylamine -> ADP + N1-(5-Phospho-D-ribosyl)glycinamide + H+ + phosphate  (cytosol)
   Genes: 889251.3.955.peg

7. phosphoribosylglycinamide formyltransferase, irreversible, EC 2.1.2.2
   10-Formyltetrahydrofolate + N1-(5-Phospho-D-ribosyl)glycinamide -> N2-Formyl-N1-(5-phospho-D-ribosyl)glycinamide + H+ + 5,6,7,8-Tetrahydrofolate  (cytosol)
   Genes: 889251.3.820_3.peg

8. Phosphoribosylformylglycinamidine Synthase, EC 6.3.5.3
   ATP + N2-Formyl-N1-(5-phospho-D-ribosyl)glycinamide + L-glutamine + H2O -> ADP + 2-(Formamido)-N1-(5-phospho-D-ribosyl)acetamidine + L-glutamate + H+ + phosphate  (cytosol)
   Genes: 889251.3.1182_5.peg or 889251.3.506_7.peg or 889251.3.507_6.peg

9. phosphoribosylaminoimidazole synthase, EC 6.3.3.1
   ATP + 2-(Formamido)-N1-(5-phospho-D-ribosyl)acetamidine -> ADP + 5-amino-1-(5-phospho-D-ribosyl)imidazole + 2 H+ + phosphate  (cytosol)
   Genes: 889251.3.1141_8.peg

10. Phosphoribosylaminoimidazole carboxylase, EC 4.1.1.21
   5-amino-1-(5-phospho-D-ribosyl)imidazole + ATP + Bicarbonate -> 5-amino-1-(5-phospho-D-ribosyl)imidazole-4-carboxylate + ADP + H+ + phosphate  (cytosol)
   Genes: 889251.3.1284_22.peg

11. phosphoribosylaminoimidazolesuccinocarboxamide synthase, EC 6.3.2.6
   5-amino-1-(5-phospho-D-ribosyl)imidazole-4-carboxylate + L-aspartate + ATP -> (S)-2-[5-Amino-1-(5-phospho-D-ribosyl)imidazole-4-carboxamido]succinate + ADP + H+ + phosphate  (cytosol)
   Genes: 889251.3.505_10.peg

Genes: CJE146_RS07535, WP_002877716.1, CJE146_RS02855, WP_002877927.1, WP_002892895.1, 889251.3.1184_12.peg, 889251.3.1284_22.peg, 889251.3.820_3.peg, 889251.3.1468.peg, 889251.3.829.peg, 889251.3.955.peg, 889251.3.1141_8.peg, 889251.3.505_10.peg, 889251.3.1182_5.peg, 889251.3.506_7.peg, 889251.3.507_6.peg

Subsystem: Purine synthesis